Cardiolipin Biosynthesis CL(22:5(7Z,10Z,13Z,16Z,19Z)/22:5(4Z,7Z,10Z,13Z,16Z)/22:6(4Z,7Z,10Z,13Z,16Z,19Z)/18:1(9Z)) (SMP0095597, PW096618)

Organism: Rattus norvegicus
Category: Metabolic

Summary:
Cardiolipin (CL) is an important component of the inner mitochondrial membrane where it constitutes about 20% of the total lipid composition. It is essential for the optimal function of numerous enzymes that are involved in mitochondrial energy metabolism (Wikipedia). Cardiolipin biosynthesis occurs mainly in the mitochondria, but there also exists an alternative synthesis route for CDP-diacylglycerol that takes place in the endoplasmic reticulum. This second route may supplement this pathway. All membrane-localized enzymes are coloured dark green in the image. First, dihydroxyacetone phosphate (or glycerone phosphate) from glycolysis is used by the cytosolic enzyme glycerol-3-phosphate dehydrogenase [NAD(+)] to synthesize sn-glycerol 3-phosphate. Second, the mitochondrial outer membrane enzyme glycerol-3-phosphate acyltransferase esterifies an acyl-group to the sn-1 position of sn-glycerol 3-phosphate to form 1-acyl-sn-glycerol 3-phosphate (lysophosphatidic acid or LPA). Third, the enzyme 1-acyl-sn-glycerol-3-phosphate acyltransferase converts LPA into phosphatidic acid (PA or 1,2-diacyl-sn-glycerol 3-phosphate) by esterifying an acyl-group to the sn-2 position of the glycerol backbone. PA is then transferred to the inner mitochondrial membrane to continue cardiolipin synthesis. Fourth, magnesium-dependent phosphatidate cytidylyltransferase catalyzes the conversion of PA into CDP-diacylglycerol. Fifth, CDP-diacylglycerol--glycerol-3-phosphate 3-phosphatidyltransferase synthesizes phosphatidylglycerophosphate (PGP). Sixth, phosphatidylglycerophosphatase and protein-tyrosine phosphatase dephosphorylates PGP to form phosphatidylglycerol (PG). Last, cardiolipin synthase catalyzes the synthesis of cardiolipin by transferring a phosphatidyl group from a second CDP-diacylglycerol to PG. It requires a divalent metal cation cofactor.

Reactions:
1. NADH + Dihydroxyacetone phosphate + Hydrogen Ion => NAD + Glycerol 3-phosphate; enzyme: Glycerol-3-phosphate dehydrogenase [NAD(+)], cytoplasmic (Gpd1l)
2. Clupanodonoyl-CoA + Glycerol 3-phosphate => Coenzyme A + LPA(22:5(7Z,10Z,13Z,16Z,19Z)/0:0); enzyme: Glycerol-3-phosphate acyltransferase 2, mitochondrial (Gpat2)
3. Osbondoyl-CoA + LPA(22:5(7Z,10Z,13Z,16Z,19Z)/0:0) => Coenzyme A + PA(22:5(7Z,10Z,13Z,16Z,19Z)/22:5(4Z,7Z,10Z,13Z,16Z)); enzyme: 1-acylglycerol-3-phosphate O-acyltransferase 1
4. Transport: PA(22:5(7Z,10Z,13Z,16Z,19Z)/22:5(4Z,7Z,10Z,13Z,16Z)) [Mitochondrial Outer Membrane] => PA(22:5(7Z,10Z,13Z,16Z,19Z)/22:5(4Z,7Z,10Z,13Z,16Z)) [Mitochondrial Inner Membrane]
5. Cytidine triphosphate + PA(22:5(7Z,10Z,13Z,16Z,19Z)/22:5(4Z,7Z,10Z,13Z,16Z)) => CDP-DG(22:5(7Z,10Z,13Z,16Z,19Z)/22:5(4Z,7Z,10Z,13Z,16Z)) + Pyrophosphate; enzyme: Phosphatidate cytidylyltransferase (Cds2); EC 2.7.7.41
6. CDP-DG(22:5(7Z,10Z,13Z,16Z,19Z)/22:5(4Z,7Z,10Z,13Z,16Z)) + Glycerol 3-phosphate => Cytidine monophosphate + PGP(22:5(7Z,10Z,13Z,16Z,19Z)/22:5(4Z,7Z,10Z,13Z,16Z)); enzyme: CDP-diacylglycerol--glycerol-3-phosphate 3-phosphatidyltransferase (Pgs1); EC 2.7.8.5
7. Water + PGP(22:5(7Z,10Z,13Z,16Z,19Z)/22:5(4Z,7Z,10Z,13Z,16Z)) => PG(22:5(7Z,10Z,13Z,16Z,19Z)/22:5(4Z,7Z,10Z,13Z,16Z)) + Phosphate; enzyme: Phosphatidylglycerophosphatase and protein-tyrosine phosphatase 1 (Ptpmt1)
8. CDP-DG(22:6(4Z,7Z,10Z,13Z,16Z,19Z)/18:1(9Z)) + PG(22:5(7Z,10Z,13Z,16Z,19Z)/22:5(4Z,7Z,10Z,13Z,16Z)) => Cytidine monophosphate + CL(22:5(7Z,10Z,13Z,16Z,19Z)/22:5(4Z,7Z,10Z,13Z,16Z)/22:6(4Z,7Z,10Z,13Z,16Z,19Z)/18:1(9Z)); enzyme: Cardiolipin synthase (CMP-forming) (Crls1)

Linked pathways:
Glycolysis via Dihydroxyacetone phosphate

Proteins:
Phosphatidate cytidylyltransferase (Cds2, G3V8W2); Phosphatidylglycerophosphatase and protein-tyrosine phosphatase 1 (Ptpmt1, G3V7B6); CDP-diacylglycerol--glycerol-3-phosphate 3-phosphatidyltransferase (Pgs1, D4A5W8); Cardiolipin synthase (CMP-forming) (Crls1, Q5U2V5); Glycerol-3-phosphate dehydrogenase [NAD(+)] (Gpd1l, D3ZAP9); Glycerol-3-phosphate acyltransferase 2, mitochondrial (Gpat2, D3ZI76); 1-acylglycerol-3-phosphate O-acyltransferase 1

Metabolites:
CDP-DG(22:5(7Z,10Z,13Z,16Z,19Z)/22:5(4Z,7Z,10Z,13Z,16Z)); CDP-DG(22:6(4Z,7Z,10Z,13Z,16Z,19Z)/18:1(9Z)); CL(22:5(7Z,10Z,13Z,16Z,19Z)/22:5(4Z,7Z,10Z,13Z,16Z)/22:6(4Z,7Z,10Z,13Z,16Z,19Z)/18:1(9Z)); Clupanodonoyl-CoA; Coenzyme A; Cytidine monophosphate; Cytidine triphosphate; Dihydroxyacetone phosphate; Glycerol 3-phosphate; Hydrogen Ion; LPA(22:5(7Z,10Z,13Z,16Z,19Z)/0:0); NAD; NADH; Osbondoyl-CoA; PA(22:5(7Z,10Z,13Z,16Z,19Z)/22:5(4Z,7Z,10Z,13Z,16Z)); PG(22:5(7Z,10Z,13Z,16Z,19Z)/22:5(4Z,7Z,10Z,13Z,16Z)); PGP(22:5(7Z,10Z,13Z,16Z,19Z)/22:5(4Z,7Z,10Z,13Z,16Z)); Phosphate; Pyrophosphate; Water